One subsystem of 889201.20 (emmamglass/ProbioticsAndWomensHealth), a genome-scale metabolic model of Streptococcus cristatus ATCC 51100: 9 reactions and 12 genes.
The model file names no subsystems; reactions are grouped by the subsystem or pathway that their identifiers have in BiGG, VMH, KEGG or MetaCyc, so a group may be only a fragment of its pathway.
Gene identifiers with a prefix, such as soi:I872_03290, appear to be sequence matches in KEGG and can belong to other species.

1. ATP:5-fluorodeoxyuridine 5'-phosphotransferase, EC 2.7.1.21
   Floxuridine + ATP ⇌ 5-Fluorodeoxyuridine monophosphate + ADP + H+  (cytosol)
   Genes: soi:I872_03290

2. 5'-deoxy-5-fluorocytidine aminohydrolase, EC 3.5.4.5
   5'-Deoxy-5-fluorocytidine + H2O + H+ ⇌ Doxifluridine + NH3  (cytosol)
   Genes: sagp:V193_04415 or soi:I872_03550

3. 5-fluorouridine:phosphate alpha-D-ribosyltransferase, EC 2.4.2.3
   5-FU + Ribose 1-phosphate → 5-Fluorouridine + Phosphate  (cytosol)
   Genes: sans:DK43_01945 or glo:Glov_2578

4. ATP:5-fluorouridine 5'-phosphotransferase, EC 2.7.1.48
   ATP + 5-Fluorouridine ⇌ 5-Fluorouridine monophosphate + ADP + H+  (cytosol)
   Genes: soi:I872_04180

5. 6-Methylthiopurine 5'-Monophosphate Ribonucleotide:Diphosphate Phospho-D-Ribosyltransferase, EC 2.4.2.8
   6-Methylmercaptopurine + PRPP ⇌ 6-Methylthioinosine-5'-monophosphate + PPi + H+  (cytosol)
   Genes: soi:I872_00060

6. 6-Thioinosine 5'-Monophosphate:Diphosphate Phospho-D-Ribosyltransferase, EC 2.4.2.8
   Mercaptopurine + PRPP ⇌ 6-Thioinosine 5'-monophosphate + PPi + H+  (cytosol)
   Genes: soi:I872_00060

7. 6-thioinosine 5'-monophosphate:NAD+ oxidoreductase, EC 1.1.1.205
   6-Thioinosine 5'-monophosphate + H2O + NAD ⇌ 6-Thioxanthine 5'-monophosphate + NADH + H+  (cytosol)
   Genes: acou:A5CBH24_18420 or acf:AciM339_0729 or soi:I872_10590 or halp:DOS48_04445

8. 6-Thioxanthine 5'-Monophosphate:L-Glutamine Amido-Ligase (Amp-Forming), EC 6.3.5.2
   H2O + ATP + L-Glutamine + 6-Thioxanthine 5'-monophosphate ⇌ 6-Thioguanosine monophosphate + PPi + AMP + L-Glutamate + 3 H+  (cytosol)
   Genes: soi:I872_04470

9. 6-Thioguanosine Monophosphate:Diphosphate Phospho-D-Ribosyltransferase, EC 2.4.2.8
   Thioguanine + PRPP ⇌ 6-Thioguanosine monophosphate + PPi + H+  (cytosol)
   Genes: soi:I872_00060

Subsystem: Drug metabolism - other enzymes